Cyanoamino acid metabolism in Mycoplasma haemocanis (strain Illinois)
Subsystem of Path2Models BMID000000140462, a genome-scale metabolic model of Mycoplasma haemocanis (strain Illinois). It holds 1 reaction and 1 gene.
The model assigns no subsystems; reactions are grouped by the KEGG pathway of their KEGG reaction, so a group may be only a fragment of its pathway. Arrows are two-way because the pipeline did not curate directions.

- (6R)-5,10-methylenetetrahydrofolate + H2O + glycine <-> L-serine + (6S)-5,6,7,8-tetrahydrofolate in the intracellular. 5,10-Methylenetetrahydrofolate:glycine hydroxymethyltransferase (EC 2.1.2.1), encoded by MHC_00450.